One carbon pool by folate in Enterococcus faecium DO
Subsystem of KBase model GCF_000174395.2, a genome-scale metabolic model of Enterococcus faecium DO. It holds 7 reactions and 6 genes.
The model file names no subsystems; reactions are grouped by the subsystem or pathway that their identifiers have in BiGG, VMH, KEGG or MetaCyc, so a group may be only a fragment of its pathway.

1. 5,10-methylenetetrahydrofolate:NADP+ oxidoreductase, EC 1.5.1.5
   NADP + 5-10-Methylenetetrahydrofolate <=> NADPH + 5-10-Methenyltetrahydrofolate  (cytosol)
   Genes: HMPREF0351_10778
   KEGG R01220

2. 5,10-Methenyltetrahydrofolate 5-hydrolase(decyclizing), EC 3.5.4.9
   H2O + 5-10-Methenyltetrahydrofolate <=> H+ + 10-Formyltetrahydrofolate  (cytosol)
   Genes: HMPREF0351_11343 or HMPREF0351_10778
   KEGG R01655

3. Formate:tetrahydrofolate ligase (ADP-forming), EC 6.3.4.3
   ATP + Formate + Tetrahydrofolate <=> ADP + Phosphate + 10-Formyltetrahydrofolate  (cytosol)
   Genes: HMPREF0351_11343
   KEGG R00943

4. 5-Formyltetrahydrofolate cyclo-ligase (ADP-forming), EC 6.3.3.2
   ATP + 5-Formyltetrahydrofolate => ADP + Phosphate + 5-10-Methenyltetrahydrofolate  (cytosol)
   Genes: HMPREF0351_11710
   KEGG R02301

5. 5,6,7,8-Tetrahydrofolate:NADP+ oxidoreductase, EC 1.5.1.3
   NADP + Tetrahydrofolate <=> NADPH + H+ + Dihydrofolate  (cytosol)
   Genes: HMPREF0351_11838 and HMPREF0351_11123 and HMPREF0351_11715
   KEGG R00939

6. Dihydrofolate:NADP+ oxidoreductase, EC 1.5.1.3
   NADP + Dihydrofolate <=> NADPH + H+ + Folate  (cytosol)
   Genes: HMPREF0351_11838 and HMPREF0351_11123 and HMPREF0351_11715
   KEGG R02236

7. 5-methyltetrahydrofolate:NAD+ oxidoreductase, EC 1.5.1.20
   NADH + H+ + 5-10-Methylenetetrahydrofolate => NAD + 5-Methyltetrahydrofolate  (cytosol)
   KEGG R07168